One subsystem of AGORA2 Staphylococcus epidermidis VCU028, a genome-scale metabolic model of Staphylococcus epidermidis VCU028, version 2.01: 6 reactions and 5 genes.

- ATP + myo-inositol 1,3,4,6-tetrakisphosphate(8-) → ADP + H+ + myo-inositol 1,3,4,5,6-pentakisphosphate(10-) in the cytosol. ATP:1D-Myo-Inositol-1, 3, 4, 6-Tetrakisphosphate 5-Phosphotransferase (EC 2.7.1.140), encoded by WP_002468897.1 or SEVCU028_RS07685.
- H2O + myo-inositol hexakisphosphate(12-) ⇌ myo-inositol 1,3,4,5,6-pentakisphosphate(10-) + phosphate in the cytosol. myo-Inositol-hexakisphosphate 6-phosphohydrolase, encoded by SEVCU028_RS09375.
- H2O + 1D-myo-inositol 1-phosphate(2-) → myo-inositol + phosphate in the cytosol. Myo-Inositol 1-Phosphatase (EC 3.1.3.25), encoded by SEVCU028_RS02620.
- H2O + 1D-myo-inositol 3-phosphate(2-) → myo-inositol + phosphate in the cytosol. Myo-Inositol 3-Phosphatase (EC 3.1.3.25), encoded by SEVCU028_RS02620.
- H2O + 1D-myo-inositol 4-phosphate(2-) → myo-inositol + phosphate in the cytosol. Myo-Inositol 4-Phosphatase (EC 3.1.3.25), encoded by SEVCU028_RS02620.
- ATP + 1-phosphatidyl-1D-myo-inositol 4-phosphate(3-) ⇌ ADP + H+ + phosphatidylinositol 4,5-bisphosphate in the cytosol. ATP:1-phosphatidyl-1D-myo-inositol-4-phosphate 5-phosphotransferase, encoded by WP_002485736.1.

Genes: WP_002468897.1, SEVCU028_RS07685, SEVCU028_RS02620, SEVCU028_RS09375, WP_002485736.1

Subsystem: Inositol phosphate metabolism